Central Metabolism in Clostridium senegalense JC122 type strain JC122
Subsystem of EMBL GEMs Clostridium senegalense JC122 type strain JC122, a genome-scale metabolic model of Clostridium senegalense JC122 type strain JC122. It holds 3 reactions and 3 genes.
The model file names no subsystems; reactions are grouped by the subsystem or pathway that their identifiers have in BiGG, VMH, KEGG or MetaCyc, so a group may be only a fragment of its pathway.

- Myo-Inositol + NAD+ => H+ + NADH + 2-Inosose in the cytosol. Inositol 2-dehydrogenase (EC 1.1.1.18), encoded by WP_010293033.1.
- Acetoacetate + Succinyl-CoA => Acetoacetyl-CoA + Succinate in the cytosol. 3-oxoacid CoA-transferase (Succinyl-CoA: acetoacetate) (EC 2.8.3.5), encoded by WP_010294833.1.
- ATP + Phosphate + Pyruvate => AMP + H+ + Phosphoenolpyruvate + Diphosphate in the cytosol. Pyruvate,phosphate dikinase. (EC 2.7.9.1), encoded by WP_010292570.1.